Path2Models BMID000000142176: Aminoacyl-tRNA biosynthesis
Organism: Gardnerella vaginalis (strain HMP9231)
22 reactions and 24 genes.
The model assigns no subsystems; reactions are grouped by the KEGG pathway of their KEGG reaction, so a group may be only a fragment of its pathway. Arrows are two-way because the pipeline did not curate directions.

- (6S)-5,6,7,8-tetrahydrofolate + N-formylmethionyl-tRNA(fMet) <-> 10-formyltetrahydrofolate(2-) + Met-tRNA(Met) in the intracellular. 10-Formyltetrahydrofolate:L-methionyl-tRNA N-formyltransferase (EC 2.1.2.9), encoded by HMPREF9231_0777.
- H(+) + diphosphate(3-) + AMP + Met-tRNA(Met) <-> ATP + L-methionine zwitterion + tRNA(Met) in the intracellular. L-Methionine:tRNAMet ligase (AMP-forming) (EC 6.1.1.10), encoded by HMPREF9231_1273.
- H(+) + ATP + L-cysteine zwitterion + tRNA(Cys) <-> diphosphate(3-) + AMP + L-cysteinyl-tRNA(Cys) in the intracellular. L-Cysteine:tRNA(Cys) ligase (AMP-forming) (EC 6.1.1.16), encoded by HMPREF9231_0399.
- ATP + L-glutamate + tRNA(Glu) <-> diphosphate(3-) + AMP + L-glutamyl-tRNA(Glu) in the intracellular. L-glutamate:tRNA(Glu) ligase (AMP-forming) (EC 6.1.1.17, 6.1.1.24), encoded by HMPREF9231_0209 or HMPREF9231_1361.
- H2O + ATP + L-glutamine zwitterion + L-glutamyl-tRNA(Glu) <-> 2 H(+) + ADP + L-glutamate + Gln-tRNA(Gln) + phosphate in the intracellular. Glu-tRNA(Gln):L-glutamine amido-ligase(ADP-forming) (EC 6.3.5.7), encoded by HMPREF9231_1345 or HMPREF9231_1346 or HMPREF9231_1347.
- H2O + ATP + L-glutamine zwitterion + L-aspartyl-tRNA(Asn) <-> 2 H(+) + ADP + L-glutamate + Asn-tRNA(Asn) + phosphate in the intracellular. Asp-tRNA(Asn):L-glutamine amido-ligase (ADP-forming) (EC 6.3.5.6), encoded by HMPREF9231_1345 or HMPREF9231_1346 or HMPREF9231_1347.
- H(+) + diphosphate(3-) + AMP + L-isoleucyl-tRNA(Ile) <-> L-isoleucine zwitterion + ATP + tRNA(Ile) in the intracellular. L-Isoleucine:tRNA(Ile) ligase (AMP-forming) (EC 6.1.1.5), encoded by HMPREF9231_1070.
- H(+) + diphosphate(3-) + AMP + L-histidyl-tRNA(His) <-> L-histidine zwitterion + ATP + tRNA(His) in the intracellular. L-Histidine:tRNA(His) ligase (AMP-forming) (EC 6.1.1.21), encoded by HMPREF9231_0740.
- H(+) + diphosphate(3-) + AMP + L-phenylalanyl-tRNA(Phe) <-> ATP + tRNA(Phe) + L-phenylalanine in the intracellular. L-Phenylalanine:tRNA(Ala) ligase (AMP-forming) (EC 6.1.1.20), encoded by HMPREF9231_0965 or HMPREF9231_0966.
- 2 H(+) + diphosphate(3-) + AMP + Arg-tRNA(Arg) <-> ATP + L-argininium(1+) + tRNA(Arg) in the intracellular. L-Arginine:tRNA(Arg) ligase (AMP-forming) (EC 6.1.1.19), encoded by HMPREF9231_0203.
- H(+) + diphosphate(3-) + AMP + glycyl-tRNA(Gly) <-> glycine + ATP + tRNA(Gly) in the intracellular. glycine:tRNA(Gly) ligase (AMP-forming) (EC 6.1.1.14), encoded by HMPREF9231_1043.
- ATP + L-aspartate(1-) + tRNA(Asp) <-> diphosphate(3-) + AMP + L-aspartyl-tRNA(Asn) in the intracellular. L-Aspartate:tRNA(Asp) ligase (AMP-forming) (EC 6.1.1.12, 6.1.1.23), encoded by HMPREF9231_0741.
- H(+) + diphosphate(3-) + AMP + L-seryl-tRNA(Ser) <-> ATP + L-serine + tRNA(Ser) in the intracellular. L-Serine:tRNA(Ser) ligase (AMP-forming) (EC 6.1.1.11), encoded by HMPREF9231_1142.
- H(+) + ATP + L-serine + tRNA(Sec) <-> diphosphate(3-) + AMP + L-seryl-tRNA(Sec) in the intracellular. L-serine:tRNASec ligase (AMP-forming) (EC 6.1.1.11), encoded by HMPREF9231_1142.
- H(+) + diphosphate(3-) + AMP + L-valyl-tRNA(Val) <-> L-valine zwitterion + ATP + tRNA(Val) in the intracellular. L-Valine:tRNAVal ligase (AMP-forming) (EC 6.1.1.9), encoded by HMPREF9231_0202.
- H(+) + diphosphate(3-) + AMP + Ala-tRNA(Ala) <-> ATP + L-alanine zwitterion + tRNA(Ala) in the intracellular. L-Alanine:tRNA(Ala) ligase (AMP-forming) (EC 6.1.1.7), encoded by HMPREF9231_0443.
- H(+) + ATP + L-lysinium(1+) + MNXM95609 <-> diphosphate(3-) + AMP + L-lysyl-tRNA(Lys) in the intracellular. L-Lysine:tRNALys ligase (AMP-forming) (EC 6.1.1.6), encoded by HMPREF9231_1018.
- H(+) + diphosphate(3-) + AMP + Leu-tRNA(Leu) <-> L-leucine zwitterion + ATP + tRNA(Leu) in the intracellular. L-Leucine:tRNA(Leu) ligase (AMP-forming) (EC 6.1.1.4), encoded by HMPREF9231_0829.
- H(+) + diphosphate(3-) + AMP + L-threonyl-tRNA(Thr) <-> L-threonine zwitterion + ATP + tRNA(Thr) in the intracellular. L-Threonine:tRNA(Thr) ligase (AMP-forming) (EC 6.1.1.3), encoded by HMPREF9231_0875.
- H(+) + diphosphate(3-) + AMP + L-tryptophyl-tRNA(Trp) <-> ATP + tRNA(Trp) + L-tryptophan zwitterion in the intracellular. L-Tryptophan -tRNA(Trp) ligase (AMP-forming) (EC 6.1.1.2), encoded by HMPREF9231_0027.
- H(+) + diphosphate(3-) + AMP + L-tyrosyl-tRNA(Tyr) <-> ATP + L-tyrosine zwitterion + tRNA(Tyr) in the intracellular. L-Tyrosine:tRNA(Tyr) ligase (AMP-forming) (EC 6.1.1.1), encoded by HMPREF9231_0961.
- H(+) + diphosphate(3-) + AMP + L-prolyl-tRNA(Pro) <-> L-proline + ATP + tRNA(Pro) in the intracellular. L-proline:tRNA(Pro) ligase (AMP-forming) (EC 6.1.1.15), encoded by HMPREF9231_0633.

Genes: HMPREF9231_0777, HMPREF9231_0209, HMPREF9231_1361, HMPREF9231_1070, HMPREF9231_0740, HMPREF9231_0965, HMPREF9231_0966, HMPREF9231_0203, HMPREF9231_0399, HMPREF9231_1043, HMPREF9231_0741, HMPREF9231_1142, HMPREF9231_1273, HMPREF9231_0202, HMPREF9231_0443, HMPREF9231_1018, HMPREF9231_0829, HMPREF9231_0875, HMPREF9231_0027, HMPREF9231_0961, HMPREF9231_0633, HMPREF9231_1345, HMPREF9231_1346, HMPREF9231_1347